erythro-tetrahydrobiopterin biosynthesis I in an organism or community that the file does not name
Subsystem of filtered-Reactions.tbl (DriesClose/Validation-PaRMMoSaHN), a genome-scale metabolic model of an organism or community that the file does not name. It holds 5 reactions and 1 gene.

1. GTP 7,8-8,9-dihydrolase (rxn00299_c0), EC 3.5.4.16
   H2O + GTP → 2 H+ + Formate + 7,8-Dihydroneopterin 3'-triphosphate  (cytosol)
   Genes: KDHFCO_07010

2. formamidopyrimidine nucleoside triphosphate amidohydrolase (rxn03419_c0), EC 3.5.4.16
   H2O + Formamidopyrimidine nucleoside triphosphate ⇌ H+ + Formate + 2,5-Diaminopyrimidine nucleoside triphosphate  (cytosol)
   Genes: KDHFCO_07010

3. 2,5-Diaminopyrimidine nucleoside triphosphate mutase (rxn03421_c0), EC 3.5.4.16
   2,5-Diaminopyrimidine nucleoside triphosphate ⇌ 2,5-Diamino-6-(5'-triphosphoryl-3',4'-trihydroxy-2'-oxopentyl)- amino-4-oxopyrimidine  (cytosol)
   Genes: KDHFCO_07010

4. 2-Amino-4-hydroxy-6-(erythro-1,2,3-trihydroxypropyl) dihydropteridine triphosphate hydrolase (rxn03174_c0), EC 3.5.4.16
   2,5-Diamino-6-(5'-triphosphoryl-3',4'-trihydroxy-2'-oxopentyl)- amino-4-oxopyrimidine → H2O + 7,8-Dihydroneopterin 3'-triphosphate  (cytosol)
   Genes: KDHFCO_07010

5. GTP 8,9-hydrolase (rxn00302_c0), EC 3.5.4.16
   H2O + GTP → H+ + Formamidopyrimidine nucleoside triphosphate  (cytosol)
   Genes: KDHFCO_07010